AGORA2 Vibrio parahaemolyticus RIMD 2210633: Phenylalanine metabolism
Organism: Vibrio parahaemolyticus RIMD 2210633
17 reactions and 19 genes.

- L-Arogenate + H+ => CO2 + H2O + L-phenylalanine in the cytosol. L-Arogenate hydro-lyase (EC 4.2.1.51), encoded by 223926.6.2951_13_12.peg. MetaNetX MNXR8552.
- O2 + L-phenylalanine + 5,6,7,8-tetrahydrobiopterin => 6,7-dihydrobiopterin + H2O + L-tyrosine in the cytosol. L-Phenylalanine,tetrahydrobiopterin:oxygen oxidoreductase (EC 1.14.16.1), encoded by g.421.peg.2678. MetaNetX MNXR83662.
- 2-Oxoglutarate + L-phenylalanine <=> L-glutamate + keto-phenylpyruvate in the cytosol. Phenylalanine Transaminase (EC 2.6.1.1, 2.6.1.42, 2.6.1.5, 2.6.1.57, 2.6.1.58, 2.6.1.9), encoded by 223926.6.1081_20.peg or 223926.6.1815_21.peg or 223926.6.3867_21.peg. Rhea 25155; KEGG R00694; MetaNetX MNXR102631.
- O2 + keto-phenylpyruvate => 2-Hydroxyphenylacetate + CO2 in the cytosol. Phenylpyruvate:Oxygen Oxidoreductase (Hydroxylating, Decarboxylating) (EC 1.13.11.27), encoded by g.421.peg.335 or g.421.peg.335. Rhea 31110; KEGG R01372; MetaNetX MNXR103126.
- O2 + L-phenylalanine + 5,6,7,8-tetrahydrobiopterin => 4a-hydroxytetrahydrobiopterin + L-tyrosine in the cytosol. L-Phenylalanine, Tetrahydrobiopterin:Oxygen Oxidoreductase (4-Hydroxylating), encoded by g.421.peg.2678. Rhea 15904; KEGG R01518; MetaNetX MNXR102633.
- H+ + L-phenylalanine => CO2 + 2-phenylethanamine in the cytosol. L-Phenylalanine Carboxy-Lyase (EC 4.1.1.28, 4.1.1.53), encoded by g.421.peg.1680. Rhea 19720; KEGG R00699; MetaNetX MNXR102650.
- D-Erythrose 4-phosphate + H2O + Phosphoenolpyruvate => 2-Dehydro-3-deoxy-D-arabino-heptonate 7-phosphate + phosphate in the cytosol. 3-deoxy-D-arabino-heptulosonate 7-phosphate synthetase (EC 4.1.2.15), encoded by (g.421.peg.4585 or g.421.peg.3476 or g.421.peg.694) and unknown genes. MetaNetX MNXR1486.
- 2-Dehydro-3-deoxy-D-arabino-heptonate 7-phosphate => 3-Dehydroquinate + phosphate in the cytosol. 3-dehydroquinate synthase (EC 4.2.3.4), encoded by g.421.peg.1167. MetaNetX MNXR1594.
- 3-Dehydroquinate => 3-Dehydroshikimate + H2O in the cytosol. 3-dehydroquinate dehydratase, irreversible (EC 4.2.1.10), encoded by g.421.peg.1259. MetaNetX MNXR55233.
- 3-Dehydroshikimate + H+ + NADPH <=> NADP+ + Shikimate in the cytosol. shikimate dehydrogenase (EC 1.1.1.25), encoded by g.421.peg.2348. MetaNetX MNXR55917.
- ATP + Shikimate => ADP + H+ + Shikimate 5-phosphate in the cytosol. shikimate kinase (EC 2.7.1.71), encoded by 223926.6.2642_1.peg. MetaNetX MNXR4842.
- Phosphoenolpyruvate + Shikimate 5-phosphate <=> 5-O-(1-Carboxyvinyl)-3-phosphoshikimate + phosphate in the cytosol. 3-phosphoshikimate 1-carboxyvinyltransferase (EC 2.5.1.19), encoded by 223926.6.967_6.peg. MetaNetX MNXR4464.
- 5-O-(1-Carboxyvinyl)-3-phosphoshikimate => chorismate + phosphate in the cytosol. chorismate synthase (EC 4.2.3.5), encoded by 223926.6.2105.peg. MetaNetX MNXR1160.
- chorismate => Prephenate in the cytosol. chorismate mutase (EC 5.4.99.5), encoded by 223926.6.520_10_23.peg or 223926.6.527_10_13.peg. MetaNetX MNXR1159.
- L-Arogenate + Oxaloacetate <=> L-aspartate + Prephenate in the cytosol. L-arogenate:2-oxoglutarate aminotransferase (EC 2.6.1.57), encoded by 223926.6.1081_20.peg or 223926.6.1815_21.peg or 223926.6.3867_21.peg. MetaNetX MNXR8691.
- H+ + Prephenate => CO2 + H2O + keto-phenylpyruvate in the cytosol. prephenate dehydratase (EC 4.2.1.51), encoded by 223926.6.2951_13_12.peg or 223926.6.527_10_13.peg. MetaNetX MNXR4404.
- H2O + 2-Oxopent-4-enoate => 4-Hydroxy-2-oxopentanoate in the cytosol. 2-oxopent-4-enoate hydratase (EC 4.2.1.80), encoded by g.421.peg.2988. MetaNetX MNXR69594.

Genes: 223926.6.2951_13_12.peg, 223926.6.520_10_23.peg, 223926.6.527_10_13.peg, 223926.6.2105.peg, g.421.peg.4585, g.421.peg.3476, g.421.peg.694, g.421.peg.1167, g.421.peg.1259, 223926.6.1081_20.peg, 223926.6.1815_21.peg, 223926.6.3867_21.peg, g.421.peg.2988, g.421.peg.2678, g.421.peg.1680, g.421.peg.335, 223926.6.967_6.peg, g.421.peg.2348, 223926.6.2642_1.peg